Organism: Escherichia coli
Category: Metabolic

Description:
The biosynthesis of cardiolipin (CL) in bacteria begins in the cytoplasm. Dihydroxyacetone phosphate is reduced by glycerol-3-phosphate dehydrogenase to form glycerol 3-phosphate, using NADH as a cofactor. Glycerol 3-phosphate then reacts with an acyl-CoA via glycerol-3-phosphate acyltransferase, producing 1-acyl-sn-glycerol-3-phosphate (lysophosphatidic acid, LysoPA). The resulting LysoPA undergoes acylation by 1-acylglycerol-3-phosphate O-acyltransferase, forming phosphatidic acid (PA). PA reacts with cytidine triphosphate (CTP) in a reaction catalyzed by phosphatidate cytidylyltransferase, yielding CDP-diacylglycerol (CDP-DG). CDP-DG is converted to phosphatidylglycerophosphate (PGP) by CDP-diacylglycerol–glycerol-3-phosphate 3-phosphatidyltransferase, and PGP is then dephosphorylated by phosphatidylglycerophosphatase to produce phosphatidylglycerol (PG). CL is formed when PG reacts with another CDP-DG molecule under the action of cardiolipin synthase, producing CL and releasing cytidine monophosphate. Bacterial cardiolipin remodeling begins with the removal of an acyl chain from CL by a cardiolipin-specific phospholipase, producing 1-monolysocardiolipin (MLCL). The acyl chain is then reintroduced by a lysophosphatidylcholine acyltransferase (or similar bacterial acyltransferase), transferring an acyl group from a phospholipid donor (e.g., phosphatidylcholine) to MLCL, regenerating mature cardiolipin.

Genes in the diagram:
gpsA, plsB, plsC, R8G00_29405, pssA, pgpB, pgpA, ybhO, cls, BCB93_002831, HJ982_004663

Metabolites:
Capric acid; CDP-DG(10:0/18:0); Coenzyme A; Cytidine monophosphate; Cytidine triphosphate; Dihydroxyacetone phosphate; Glycerol 3-phosphate; Hydrogen Ion; LysoPA(10:0/0:0); LysoPC(18:0/0:0); MLCL(0:0/10:0/18:0/26:1(9Z)); NAD; NADH; PA(10:0/18:0); PC(18:0/18:0); PG(10:0/18:0); PGP(10:0/10:0); Phosphate; Pyrophosphate; Stearoyl-CoA; Water

Pathway: Cardiolipin Biosynthesis via MLCL(0:0/10:0/18:0/26:1(9Z)) (PW762201)